One subsystem of output (mishakula-group/BioEMMA_article), a genome-scale metabolic model of an organism or community that the file does not name: 39 reactions and 23 genes.

1. ATP phosphohydrolase (protein-secreting), EC 7.6.2.2
   H2O + ATP -> Phosphate + H+ + ADP  (cytosol)
   Genes: BJKHBEAE_02041 or BJKHBEAE_00548 or BJKHBEAE_01285 or BJKHBEAE_01399 or BJKHBEAE_01718 or BJKHBEAE_02882 or BJKHBEAE_03914 or BJKHBEAE_03972 or BJKHBEAE_04343

2. ATP:2'-deoxy-5-hydroxymethylcytidine-5'-diphosphate phosphotransferase, EC 2.7.4.6
   ATP + 2'-Deoxy-5-hydroxymethylcytidine-5'-diphosphate <-> ADP + 2'-Deoxy-5-hydroxymethylcytidine-5'-triphosphate  (cytosol)
   Genes: BJKHBEAE_01186 or BJKHBEAE_02539

3. ATP:5-hydroxymethyldeoxycytidylate phosphotransferase, EC 2.7.4.12, 2.7.4.13, 2.7.4.9
   ADP + 2'-Deoxy-5-hydroxymethylcytidine-5'-diphosphate <-> H+ + ATP + 5-Hydroxymethyldeoxycytidylate  (cytosol)
   Genes: BJKHBEAE_01371 or BJKHBEAE_02129

4. ATP:UDP phosphotransferase, EC 2.7.4.6
   ATP + UDP <-> ADP + UTP  (cytosol)
   Genes: BJKHBEAE_01186 or BJKHBEAE_02539

5. UTP phosphohydrolase, EC 3.6.1.15
   H2O + UTP -> Phosphate + H+ + UDP  (cytosol)

6. ATP:GDP phosphotransferase, EC 2.7.4.6
   ATP + GDP <-> ADP + GTP  (cytosol)
   Genes: BJKHBEAE_01186 or BJKHBEAE_02539

7. GTP phosphohydrolase (vesicle-releasing), EC 3.6.1.15
   H2O + GTP -> Phosphate + H+ + GDP  (cytosol)

8. Thiamin diphosphate phosphohydrolase, EC 3.6.1.15
   H2O + TPP -> Phosphate + 2 H+ + Thiamine phosphate  (cytosol)

9. ATP:(d)GMP phosphotransferase, EC 2.7.4.12, 2.7.4.13, 2.7.4.9
   H+ + ATP + dGMP <-> ADP + dGDP  (cytosol)
   Genes: BJKHBEAE_01371 or BJKHBEAE_02129

10. ATP:dGDP phosphotransferase, EC 2.7.4.6
   ATP + dGDP <-> ADP + dGTP  (cytosol)
   Genes: BJKHBEAE_01186 or BJKHBEAE_02539

11. nucleoside triphosphate phosphohydrolase, EC 3.6.1.15
   H2O + dGTP -> Phosphate + H+ + dGDP  (cytosol)

12. ATP:dUMP phosphotransferase, EC 2.7.4.12, 2.7.4.13, 2.7.4.9
   H+ + ATP + dUMP <-> ADP + dUDP  (cytosol)
   Genes: BJKHBEAE_01371

13. ATP:dUDP phosphotransferase, EC 2.7.4.6
   ATP + dUDP <-> ADP + dUTP  (cytosol)
   Genes: BJKHBEAE_01186 or BJKHBEAE_02539

14. dUTP nucleotidohydrolase, EC 3.6.1.15
   H2O + dUTP -> Phosphate + H+ + dUDP  (cytosol)

15. 5,10-Methylenetetrahydrofolate:dUMP C-methyltransferase, EC 2.1.1.45
   5-10-Methylenetetrahydrofolate + dUMP -> Dihydrofolate + dTMP  (cytosol)
   Genes: BJKHBEAE_00877

16. ATP:dTMP phosphotransferase, EC 2.7.4.12, 2.7.4.13, 2.7.4.9
   H+ + ATP + dTMP <-> ADP + dTDP  (cytosol)
   Genes: BJKHBEAE_01371 or BJKHBEAE_02129

17. ATP:dTDP phosphotransferase, EC 2.7.4.6
   ATP + dTDP <-> ADP + TTP  (cytosol)
   Genes: BJKHBEAE_01186 or BJKHBEAE_02539

18. NUCLEOSIDE-TRIPHOSPHATASE-RXN, EC 3.6.1.15
   H2O + TTP -> Phosphate + H+ + dTDP  (cytosol)

19. TMDSf, EC 2.1.1.45
   5-10-Methylenetetrahydrofolate + dUMP + FMNH2 <-> H+ + FMN + Tetrahydrofolate + dTMP  (cytosol)
   Genes: BJKHBEAE_00877

20. ATP:deoxynucleoside-phosphate phosphotransferase, EC 2.7.4.25, 2.7.4.14, 2.7.4.13
   ATP + Deoxynucleoside phosphate <-> ADP + Deoxynucleoside diphosphate  (cytosol)
   Genes: BJKHBEAE_01371

21. nucleoside-triphosphatase (XTP), EC 3.6.1.15
   H2O + XTP -> Phosphate + H+ + XDP  (cytosol)

22. ATP:nucleoside-diphosphate phosphotransferase, EC 2.7.4.6
   ATP + NDP <-> ADP + NTP  (cytosol)
   Genes: BJKHBEAE_01186 or BJKHBEAE_02539

23. NTP phosphohydrolase, EC 3.6.1.15
   H2O + NTP -> Phosphate + H+ + NDP  (cytosol)

24. CTP phosphohydrolase, EC 3.6.1.15
   H2O + CTP -> Phosphate + H+ + CDP  (cytosol)

25. ATP:CDP phosphotransferase, EC 2.7.4.6
   ATP + CDP <-> ADP + CTP  (cytosol)
   Genes: BJKHBEAE_01186 or BJKHBEAE_02539

26. 2'-Deoxycytidine diphosphate:oxidized-thioredoxin 2'-oxidoreductase, EC 1.17.4.1
   CDP + trdrd -> H2O + dCDP + trdox  (cytosol)
   Genes: (BJKHBEAE_00729 or BJKHBEAE_01073 or BJKHBEAE_04273) and (BJKHBEAE_00730 or BJKHBEAE_01072)

27. dCDP nucleotidohydrolase, EC 3.6.1.9, 3.6.1.12, 3.6.1.65
   H2O + dCDP -> Phosphate + 2 H+ + dCMP  (cytosol)
   Genes: BJKHBEAE_00229 or BJKHBEAE_00833 or BJKHBEAE_01055 or BJKHBEAE_03453

28. ATP:dCDP phosphotransferase, EC 2.7.4.6
   ATP + dCDP <-> ADP + dCTP  (cytosol)
   Genes: BJKHBEAE_01186 or BJKHBEAE_02539

29. nucleoside triphosphate phosphohydrolase, EC 3.6.1.15
   H2O + dCTP -> Phosphate + H+ + dCDP  (cytosol)

30. 2'-Deoxyribonucleoside diphosphate:oxidized-thioredoxin 2'-oxidoreductase, EC 1.17.4.1
   H2O + trdox + 2'-Deoxyribonucleoside diphosphate <-> trdrd + Ribonucleoside diphosphate  (cytosol)
   Genes: (BJKHBEAE_00729 or BJKHBEAE_01073 or BJKHBEAE_04273) and (BJKHBEAE_00730 or BJKHBEAE_01072)

31. 2'-Deoxyadenosine 5'-diphosphate:oxidized-thioredoxin 2'-oxidoreductase, EC 1.17.4.1
   ADP + trdrd -> H2O + dADP + trdox  (cytosol)
   Genes: (BJKHBEAE_00729 or BJKHBEAE_01073 or BJKHBEAE_04273) and (BJKHBEAE_00730 or BJKHBEAE_01072)

32. ATP:dADP phosphotransferase, EC 2.7.4.6
   ATP + dADP <-> ADP + dATP  (cytosol)
   Genes: BJKHBEAE_01186 or BJKHBEAE_02539

33. nucleoside triphosphate phosphohydrolase, EC 3.6.1.15
   H2O + dATP -> Phosphate + H+ + dADP  (cytosol)

34. 2'-Deoxyguanosine 5'-diphosphate:oxidized-thioredoxin 2'-oxidoreductase, EC 1.17.4.1
   GDP + trdrd -> H2O + dGDP + trdox  (cytosol)
   Genes: (BJKHBEAE_00729 or BJKHBEAE_01073 or BJKHBEAE_04273) and (BJKHBEAE_00730 or BJKHBEAE_01072)

35. 2'-Deoxyuridine 5'-diphosphate:oxidized-thioredoxin 2'-oxidoreductase, EC 1.17.4.1
   UDP + trdrd -> H2O + dUDP + trdox  (cytosol)
   Genes: (BJKHBEAE_00729 or BJKHBEAE_01073 or BJKHBEAE_04273) and (BJKHBEAE_00730 or BJKHBEAE_01072)

36. ITP phosphohydrolase, EC 3.6.1.15
   H2O + ITP -> Phosphate + H+ + IDP  (cytosol)

37. ATP:IDP phosphotransferase, EC 2.7.4.6
   ATP + IDP <-> ADP + ITP  (cytosol)
   Genes: BJKHBEAE_01186 or BJKHBEAE_02539

38. ATP:dIDP phosphotransferase, EC 2.7.4.6
   ATP + dIDP <-> ADP + dITP  (cytosol)
   Genes: BJKHBEAE_01186 or BJKHBEAE_02539

39. nucleoside-triphosphatase (dITP), EC 3.6.1.15
   H2O + dITP -> Phosphate + H+ + dIDP  (cytosol)

Genes: BJKHBEAE_02041, BJKHBEAE_00548, BJKHBEAE_01285, BJKHBEAE_01399, BJKHBEAE_01718, BJKHBEAE_02882, BJKHBEAE_03914, BJKHBEAE_03972, BJKHBEAE_04343, BJKHBEAE_01186, BJKHBEAE_02539, BJKHBEAE_01371, BJKHBEAE_02129, BJKHBEAE_00229, BJKHBEAE_00833, BJKHBEAE_01055, BJKHBEAE_03453, BJKHBEAE_00877, BJKHBEAE_00729, BJKHBEAE_01073, BJKHBEAE_04273, BJKHBEAE_00730, BJKHBEAE_01072

Subsystem: pyrimidine deoxyribonucleotides biosynthesis from CTP